Pentose and glucuronate interconversions in Homo sapiens
Subsystem of blankName (saracardoso/Metabolic_Models), a genome-scale metabolic model of Homo sapiens. It holds 15 reactions and 13 genes.

reaction | equation | compartment | EC | gene rule | PMID
MAR04592 | D-xylose + H+ + NADPH <-> NADP+ + xylitol | cytosol | 1.1.1.21 | AKR1B1 or AKR1B10 | -
MAR04591 | NAD+ + xylitol -> H+ + L-xylulose + NADH | cytosol | 1.1.1.15 | PECR or MECR | 13373783 Closed in the default model.
MAR04590 | H+ + L-xylulose + NADPH -> NADP+ + xylitol | cytosol | 1.1.1.10 | DCXR | 28341, 4397414, 6821187
MAR04593 | NAD+ + xylitol -> D-xylulose + H+ + NADH | cytosol | 1.1.1.9 | SORD | - Closed in the default model.
MAR04595 | ADP + D-xylulose-5-phosphate + H+ <-> ATP + D-xylulose | cytosol | 2.7.1.17 | XYLB | -
MAR08342 | H+ + L-xylulose + NADH <-> L-arabitol + NAD+ | cytosol | - | - | -
MAR08341 | H+ + L-arabinose + NADPH -> L-arabitol + NADP+ | cytosol | 1.1.1.21, 1.1.1.2 | AKR7A2 or AKR1B1 or AKR1A1 | -
MAR08344 | glucuronate + H+ + NADPH <-> L-gulonate + NADP+ | endoplasmic reticulum | - | AKR1A1 | -
MAR08352 | 3-dehydro-L-gulonate + H+ + NADH -> L-gulonate + NAD+ | cytosol | - | CRYL1 | - Closed in the default model.
MAR06537 | glucuronate + H+ + NADPH <-> L-gulonate + NADP+ | cytosol | 1.1.1.2 | AKR1A1 | 1748675
MAR08353 | 3-dehydro-L-gulonate + H+ -> CO2 + L-xylulose | cytosol | - | - | - Closed in the default model.
MAR08726 | ATP + D-ribulose -> ADP + H+ + ribulose-5-phosphate | cytosol | - | RBKS | - Closed in the default model.
MAR08727 | H2O + UDP-glucuronate -> D-glucuronate 1-phosphate + 2 H+ + UMP | cytosol | 2.4.1.117 | ALG5 | - Closed in the default model.
MAR08728 | D-glucuronate 1-phosphate + H2O -> glucuronate + Pi | cytosol | - | - | - Closed in the default model.
MAR08729 | H2O + UDP-glucuronate -> glucuronate + H+ + UDP | cytosol | 4.1.1.35 | UXS1 | -